Cardiolipin Biosynthesis CL(13:0/i-17:0/25:0/a-25:0) (SMP0198327)

Organism: Homo sapiens
Category: Metabolite Pathway / Metabolic

Description
Cardiolipin (CL) is an important component of the inner mitochondrial membrane where it constitutes about 20% of the total lipid composition. It is essential for the optimal function of numerous enzymes that are involved in mitochondrial energy metabolism (Wikipedia). Cardiolipin biosynthesis occurs mainly in the mitochondria, but there also exists an alternative synthesis route for CDP-diacylglycerol that takes place in the endoplasmic reticulum. This second route may supplement this pathway. All membrane-localized enzymes are coloured dark green in the image. First, dihydroxyacetone phosphate (or glycerone phosphate) from glycolysis is used by the cytosolic enzyme glycerol-3-phosphate dehydrogenase [NAD(+)] to synthesize sn-glycerol 3-phosphate. Second, the mitochondrial outer membrane enzyme glycerol-3-phosphate acyltransferase esterifies an acyl-group to the sn-1 position of sn-glycerol 3-phosphate to form 1-acyl-sn-glycerol 3-phosphate (lysophosphatidic acid or LPA). Third, the enzyme 1-acyl-sn-glycerol-3-phosphate acyltransferase converts LPA into phosphatidic acid (PA or 1,2-diacyl-sn-glycerol 3-phosphate) by esterifying an acyl-group to the sn-2 position of the glycerol backbone. PA is then transferred to the inner mitochondrial membrane to continue cardiolipin synthesis. Fourth, magnesium-dependent phosphatidate cytidylyltransferase catalyzes the conversion of PA into CDP-diacylglycerol. Fifth, CDP-diacylglycerol--glycerol-3-phosphate 3-phosphatidyltransferase synthesizes phosphatidylglycerophosphate (PGP). Sixth, phosphatidylglycerophosphatase and protein-tyrosine phosphatase dephosphorylates PGP to form phosphatidylglycerol (PG). Last, cardiolipin synthase catalyzes the synthesis of cardiolipin by transferring a phosphatidyl group from a second CDP-diacylglycerol to PG. It requires a divalent metal cation cofactor.

Proteins
Glycerol-3-phosphate dehydrogenase [NAD(+)], cytoplasmic (GPD1, P21695); 1-Acyl-sn-glycerol-3-phosphate acyltransferase epsilon (AGPAT5, Q9NUQ2); Phosphatidate cytidylyltransferase 2 (CDS2, O95674); CDP-diacylglycerol--glycerol-3-phosphate 3-phosphatidyltransferase, mitochondrial (PGS1, Q32NB8); Phosphatidylglycerophosphatase and protein-tyrosine phosphatase 1 (PTPMT1, Q8WUK0); Glycerol-3-phosphate acyltransferase

Genes in the diagram
GPAM

Metabolites
Coenzyme A; Cytidine monophosphate; Cytidine triphosphate; Dihydroxyacetone phosphate; Glycerol 3-phosphate; Hydrogen Ion; Isoheptadecanoyl-CoA; NAD; NADH; PG(16:0/16:0); Phosphate; Pyrophosphate; Tridecanoyl-CoA; Water

Reactions among these elements
1. Dihydroxyacetone phosphate + NADH => Glycerol 3-phosphate + NAD; catalyst: Glycerol-3-phosphate dehydrogenase [NAD(+)], cytoplasmic (GPD1)

References
PMID 16678169, PMID 21173190, PMID 22409430, PMID 16460752, PMID 24549054, PMID 7772607, PMID 14702039, PMID 17974005